Pathway: Benzoate degradation - Nocardia farcinica NCTC11134
KEGG pathway nfr00362
Organism: Nocardia farcinica NCTC11134 (Prokaryotes > Bacteria > Actinomycetota > Nocardia)
Genes are placed on KEGG's reference pathway by orthology. The organism may not use every step.
Only part of this genome's gene assignments is listed here.
Class: Metabolism > Xenobiotics biodegradation and metabolism

## Catechol ortho-cleavage, catechol => 3-oxoadipate (module M00568, partly present)
1. Catechol => cis,cis-Muconate. Catechol + Oxygen <=> cis,cis-Muconate (R00817, EC 1.13.11.1). Catalysed by catechol 1,2-dioxygenase: clcA (ERS450000_00527).
2. cis,cis-Muconate <=> (S)-5-Oxo-2,5-dihydrofuran-2-acetate. Reaction R06989.
3. (S)-5-Oxo-2,5-dihydrofuran-2-acetate <=> 2-Oxo-2,3-dihydrofuran-5-acetate (R06990, EC 5.3.3.4). Catalysed by muconolactone D-isomerase: catC (ERS450000_00526).
4. 2-Oxo-2,3-dihydrofuran-5-acetate => 3-Oxoadipate. Reaction R02991.

## Further reactions
  Cyclohexane-1-carboxylate => trans-4-Hydroxycyclohexanecarboxylate. Cyclohexane-1-carboxylate + 2 Reduced ferredoxin + Oxygen + 2 H+ <=> trans-4-Hydroxycyclohexanecarboxylate + 2 Oxidized ferredoxin + H2O (R13327, EC 1.14.15.40). Catalysed by 3-phenylpropionate/trans-cinnamate dioxygenase ferredoxin reductase component: thcD_1 (ERS450000_00301), thcD_2 (ERS450000_00667), thcD_3 (ERS450000_02785), thcD_4 (ERS450000_02895); ferredoxin, 2Fe-2S: thcC_1 (ERS450000_00666), thcC_2 (ERS450000_02896).
  2-Hydroxy-2,4-pentadienoate => 4-Hydroxy-2-oxopentanoate. 2-Hydroxy-2,4-pentadienoate + H2O <=> 4-Hydroxy-2-oxopentanoate (R02601, EC 4.2.1.80). Catalysed by 2-keto-4-pentenoate hydratase: mhpD_1 (ERS450000_00751), mhpD_2 (ERS450000_01022), mhpD_4 (ERS450000_03772).
  4-Hydroxy-2-oxopentanoate => Acetaldehyde + Pyruvate. Acetaldehyde + Pyruvate <=> 4-Hydroxy-2-oxopentanoate (R00750, EC 4.1.3.39). Catalysed by 4-hydroxy 2-oxovalerate aldolase: dmpG_1 (ERS450000_00749), dmpG_2 (ERS450000_01014), mhpE (ERS450000_03770).
  Acetaldehyde <=> Acetyl-CoA. Acetaldehyde + CoA + NAD+ <=> Acetyl-CoA + NADH + H+ (R00228, EC 1.2.1.10). Catalysed by acetaldehyde dehydrogenase: mhpF (ERS450000_00750), bphJ_1 (ERS450000_01015), bphJ_2 (ERS450000_03771).
  2-Hydroxymuconate semialdehyde => 2-Hydroxymuconate. 2-Hydroxymuconate semialdehyde + NAD+ + H2O <=> 2-Hydroxymuconate + NADH + H+ (R02762, EC 1.2.1.85). Catalysed by aminomuconate-semialdehyde/2-hydroxymuconate-6-semialdehyde dehydrogenase: xylG (ERS450000_01013).
  2-Hydroxymuconate <=> gamma-Oxalocrotonate (R03966, EC 5.3.2.6). Catalysed by 4-oxalocrotonate tautomerase: ERS450000_00318, xylH (ERS450000_01020).
  gamma-Oxalocrotonate => 2-Hydroxy-2,4-pentadienoate. gamma-Oxalocrotonate <=> 2-Hydroxy-2,4-pentadienoate + CO2 (R02602, EC 4.1.1.77). Catalysed by 2-oxo-3-hexenedioate decarboxylase: xylJ_1 (ERS450000_00296), xylJ_2 (ERS450000_01021).
  2-Maleylacetate => 3-Oxoadipate. 3-Oxoadipate + NAD+ <=> 2-Maleylacetate + NADH + H+ (R02988, EC 1.3.1.32). Catalysed by maleylacetate reductase: tfdF (ERS450000_05551).
  3-Oxoadipyl-CoA => Succinyl-CoA + Acetyl-CoA. Succinyl-CoA + Acetyl-CoA <=> CoA + 3-Oxoadipyl-CoA (R00829, EC 2.3.1.16). Catalysed by acetyl-CoA acyltransferase: fadA_2 (ERS450000_03714), paaJ_3 (ERS450000_03749), fadA_1 (ERS450000_00736), paaJ_2 (ERS450000_02015), thlA (ERS450000_04317), fadI_2 (ERS450000_05322), fadA_4 (ERS450000_05583).
  2-Maleylacetate => 3-Oxoadipate. 3-Oxoadipate + NADP+ <=> 2-Maleylacetate + NADPH + H+ (R02989, EC 1.3.1.32). Catalysed by maleylacetate reductase: tfdF.
  2-Carboxy-2,5-dihydro-5-oxofuran-2-acetate <=> 2-Oxo-2,3-dihydrofuran-5-acetate. 2-Carboxy-2,5-dihydro-5-oxofuran-2-acetate <=> 2-Oxo-2,3-dihydrofuran-5-acetate + CO2 (R03470, EC 4.1.1.44). Catalysed by 4-carboxymuconolactone decarboxylase: ERS450000_01515, ERS450000_05268.
  3-Hydroxypimeloyl-CoA => 3-Oxopimeloyl-CoA. 3-Hydroxypimeloyl-CoA + NAD+ <=> 3-Oxopimeloyl-CoA + NADH + H+ (R05305, EC 1.1.1.35). Catalysed by 3-hydroxyacyl-CoA dehydrogenase / enoyl-CoA hydratase / 3-hydroxybutyryl-CoA epimerase: fadB_2 (ERS450000_03958).
  3-Oxopimeloyl-CoA => Glutaryl-CoA. 3-Oxopimeloyl-CoA + CoA <=> Glutaryl-CoA + Acetyl-CoA (R05586, EC 2.3.1.16). Catalysed by acetyl-CoA acyltransferase: fadA_2, paaJ_3, fadA_1, paaJ_2, thlA, fadI_2, fadA_4.
  Glutaryl-CoA => Crotonoyl-CoA. Glutaryl-CoA + Electron-transferring flavoprotein <=> Crotonoyl-CoA + Reduced electron-transferring flavoprotein + CO2 (R02488, EC 1.3.8.6). Catalysed by glutaryl-CoA dehydrogenase: ERS450000_05087.
  Crotonoyl-CoA => (S)-3-Hydroxybutanoyl-CoA. (S)-3-Hydroxybutanoyl-CoA <=> Crotonoyl-CoA + H2O (R03026, EC 4.2.1.17). Catalysed by enoyl-CoA hydratase: ERS450000_00673, echA8_8 (ERS450000_03074), ERS450000_05626; 3-hydroxyacyl-CoA dehydrogenase / enoyl-CoA hydratase / 3-hydroxybutyryl-CoA epimerase: fadB_2.
  (S)-3-Hydroxybutanoyl-CoA => Acetoacetyl-CoA. (S)-3-Hydroxybutanoyl-CoA + NADP+ <=> Acetoacetyl-CoA + NADPH + H+ (R01976, EC 1.1.1.157). Catalysed by 3-hydroxybutyryl-CoA dehydrogenase: paaH_1 (ERS450000_00058), fadB2_1 (ERS450000_01945), paaH_2 (ERS450000_02064), fadB2_2 (ERS450000_04653).
  Acetoacetyl-CoA => Acetyl-CoA. 2 Acetyl-CoA <=> CoA + Acetoacetyl-CoA (R00238, EC 2.3.1.16, 2.3.1.9). Catalysed by acetyl-CoA C-acetyltransferase: paaJ_1 (ERS450000_00635), ERS450000_00735, ERS450000_03036, ERS450000_03710, fadA_2, paaJ_3, fadA_3 (ERS450000_03959), fadI_1 (ERS450000_04402), ERS450000_04420, pcaF_3 (ERS450000_05080); acetyl-CoA acyltransferase: fadA_2, paaJ_3, fadA_1, paaJ_2, thlA, fadI_2, fadA_4.
  3-Hydroxybenzoate => 2,5-Dihydroxybenzoate. 3-Hydroxybenzoate + Oxygen + NADH + H+ <=> 2,5-Dihydroxybenzoate + NAD+ + H2O (R02589, EC 1.14.13.24). Catalysed by 3-hydroxybenzoate 6-monooxygenase: ERS450000_00740.
